Exchange and demand reactions in Gardnerella pickettii JCP8017A
Subsystem of 1261062.4 (emmamglass/bacterialvaginosis_interactions), a genome-scale metabolic model of Gardnerella pickettii JCP8017A. It holds 77 reactions.

Boundary reactions, extracellular, both ways: Citrate; Ca2+; 5-Methyltetrahydrofolate; Sphinganine 1-phosphate; Dethiobiotin; Tetrathionate; L-ala-L-leu; Quinolinate; Cl-; Ala-Ala; Farnesyldiphosphate; Catechol; Glycerophosphoglycerol; 4-Coumarate; dAMP; Na+; L-ala-L-gln; Selenocysteine; TPP; UDP-N-acetylglucosamine; hexadecanoyl-acp; L-met-L-ala; L-Prolinylglycine; L-ala-L-his; L-alanine-D-glutamate-meso-2,6-diaminoheptanedioate-D-alanine; tetracosanoate; FADH2; Selenite; fructoselysine; gly-L-asn; 3-Methyl-2-oxobutanoate; K+; Selenate; Sulfate; 3MOP; Tetradecenoyl-CoA; Co3+; Oxaloacetate; L-Malate; Celloheptaose; Farnesylfarnesylgeraniol; Malonyl-CoA; Supraene; 6-hydroxymethyl dihydropterin; Mn2+; Acetyl-ACP; Mg; fe3; Dihydropteroate; H2O; H+; methymenaquinol 7; Sulfite; L-Alanine; L-Arginine; L-Asparagine; L-Aspartate; L-Cysteine; L-Glutamine; L-Glutamate; Glycine; L-Histidine; L-Isoleucine; L-Leucine; L-Lysine; L-Methionine; L-Phenylalanine; L-Proline; L-Serine; L-Threonine; L-Tryptophan; L-Tyrosine; L-Valine; D-Glucose; Co2+; Fe2+.

Boundary reactions, cytosol, leaves the system: Biomass.